Pathway: 2-Oxocarboxylic acid metabolism - Lachnoclostridium phytofermentans
KEGG pathway cpy01210
Organism: Lachnoclostridium phytofermentans (Prokaryotes > Bacteria > Clostridia > Lachnoclostridium)
Derived from the reference map by orthology, which does not show that the pathway is active here.
Class: Pathway map

[Valine/isoleucine biosynthesis, pyruvate => valine / 2-oxobutanoate => isoleucine (module M00019, complete in this genome)]
(1) Pyruvate => (S)-2-Acetolactate. (S)-2-Acetolactate + CO2 <=> 2 Pyruvate (R00226, EC 2.2.1.6). Catalysed by acetolactate synthase I/II/III large subunit: Cphy_3347; acetolactate synthase I/III small subunit: Cphy_3021.
(2) (S)-2-Acetolactate <=> 3-Hydroxy-3-methyl-2-oxobutanoic acid (R05071, EC 1.1.1.86). Catalysed by ketol-acid reductoisomerase: Cphy_3020.
(3) 3-Hydroxy-3-methyl-2-oxobutanoic acid => (R)-2,3-Dihydroxy-3-methylbutanoate. (R)-2,3-Dihydroxy-3-methylbutanoate + NADP+ <=> 3-Hydroxy-3-methyl-2-oxobutanoic acid + NADPH + H+ (R04440, EC 1.1.1.86). Catalysed by ketol-acid reductoisomerase: Cphy_3020.
- Alternative to steps 2-3: (S)-2-Acetolactate => (R)-2,3-Dihydroxy-3-methylbutanoate. (R)-2,3-Dihydroxy-3-methylbutanoate + NADP+ <=> (S)-2-Acetolactate + NADPH + H+ (R04439, EC 1.1.1.86). Catalysed by ketol-acid reductoisomerase: Cphy_3020.
(4) (R)-2,3-Dihydroxy-3-methylbutanoate => 3-Methyl-2-oxobutanoic acid. (R)-2,3-Dihydroxy-3-methylbutanoate <=> 3-Methyl-2-oxobutanoic acid + H2O (R04441, EC 4.2.1.9). Catalysed by dihydroxy-acid dehydratase: Cphy_3348, Cphy_3830.
(5) 3-Methyl-2-oxobutanoic acid <=> L-Valine. L-Valine + 2-Oxoglutarate <=> 3-Methyl-2-oxobutanoic acid + L-Glutamate (R01214, EC 2.6.1.42). Catalysed by branched-chain amino acid aminotransferase: Cphy_0537.
(6) New starting compound: 2-Oxobutanoate => (S)-2-Aceto-2-hydroxybutanoate. Pyruvate + 2-Oxobutanoate <=> (S)-2-Aceto-2-hydroxybutanoate + CO2 (R08648, EC 2.2.1.6). Catalysed by acetolactate synthase I/II/III large subunit: Cphy_3347; acetolactate synthase I/III small subunit: Cphy_3021.
(7) (S)-2-Aceto-2-hydroxybutanoate <=> (R)-3-Hydroxy-3-methyl-2-oxopentanoate (R05069, EC 1.1.1.86). Catalysed by ketol-acid reductoisomerase: Cphy_3020.
(8) (R)-3-Hydroxy-3-methyl-2-oxopentanoate => (R)-2,3-Dihydroxy-3-methylpentanoate. (R)-2,3-Dihydroxy-3-methylpentanoate + NADP+ <=> (R)-3-Hydroxy-3-methyl-2-oxopentanoate + NADPH + H+ (R05068, EC 1.1.1.86). Catalysed by ketol-acid reductoisomerase: Cphy_3020.
(9) (R)-2,3-Dihydroxy-3-methylpentanoate => (S)-3-Methyl-2-oxopentanoic acid. (R)-2,3-Dihydroxy-3-methylpentanoate <=> (S)-3-Methyl-2-oxopentanoic acid + H2O (R05070, EC 4.2.1.9). Catalysed by dihydroxy-acid dehydratase: Cphy_3348, Cphy_3830.
(10) (S)-3-Methyl-2-oxopentanoic acid <=> L-Isoleucine. L-Isoleucine + 2-Oxoglutarate <=> (S)-3-Methyl-2-oxopentanoic acid + L-Glutamate (R02199, EC 2.6.1.42). Catalysed by branched-chain amino acid aminotransferase: Cphy_0537.

[Ornithine biosynthesis, glutamate => ornithine (module M00028, complete in this genome)]
(1) L-Glutamate => N-Acetyl-L-glutamate. Acetyl-CoA + L-Glutamate <=> CoA + N-Acetyl-L-glutamate (R00259, EC 2.3.1.1). Catalysed by glutamate N-acetyltransferase / amino-acid N-acetyltransferase: Cphy_1949.
(2) N-Acetyl-L-glutamate => N-Acetyl-L-glutamate 5-phosphate. ATP + N-Acetyl-L-glutamate <=> ADP + N-Acetyl-L-glutamate 5-phosphate (R02649, EC 2.7.2.8). Catalysed by acetylglutamate kinase: Cphy_1950.
(3) N-Acetyl-L-glutamate 5-phosphate => N-Acetyl-L-glutamate 5-semialdehyde. N-Acetyl-L-glutamate 5-semialdehyde + Orthophosphate + NADP+ <=> N-Acetyl-L-glutamate 5-phosphate + NADPH + H+ (R03443, EC 1.2.1.38). Catalysed by N-acetyl-gamma-glutamyl-phosphate reductase: Cphy_1948.
(4) N-Acetyl-L-glutamate 5-semialdehyde => N-Acetylornithine. N-Acetylornithine + 2-Oxoglutarate <=> N-Acetyl-L-glutamate 5-semialdehyde + L-Glutamate (R02283, EC 2.6.1.11). Catalysed by acetylornithine/N-succinyldiaminopimelate aminotransferase: Cphy_1951.
(5) N-Acetylornithine => L-Ornithine. N-Acetylornithine + L-Glutamate <=> L-Ornithine + N-Acetyl-L-glutamate (R02282, EC 2.3.1.35). Catalysed by glutamate N-acetyltransferase / amino-acid N-acetyltransferase: Cphy_1949.

[Leucine biosynthesis, 2-oxoisovalerate => 2-oxoisocaproate (module M00432, complete in this genome)]
(1) 3-Methyl-2-oxobutanoic acid + Acetyl-CoA => alpha-Isopropylmalate. alpha-Isopropylmalate + CoA <=> Acetyl-CoA + 3-Methyl-2-oxobutanoic acid + H2O (R01213, EC 2.3.3.13). Catalysed by 2-isopropylmalate synthase: Cphy_3171, Cphy_3548.
(2) alpha-Isopropylmalate => (2R,3S)-3-Isopropylmalate. alpha-Isopropylmalate <=> 2-Isopropylmaleate + H2O (R03968, EC 4.2.1.33). Catalysed by 3-isopropylmalate/(R)-2-methylmalate dehydratase large subunit: Cphy_3356; 3-isopropylmalate/(R)-2-methylmalate dehydratase small subunit: Cphy_3355. Then: (2R,3S)-3-Isopropylmalate <=> 2-Isopropylmaleate + H2O (R04001, EC 4.2.1.33). Catalysed by 3-isopropylmalate/(R)-2-methylmalate dehydratase large subunit: Cphy_3356; 3-isopropylmalate/(R)-2-methylmalate dehydratase small subunit: Cphy_3355.
(3) (2R,3S)-3-Isopropylmalate => 4-Methyl-2-oxopentanoate. (2R,3S)-3-Isopropylmalate + NAD+ <=> (2S)-2-Isopropyl-3-oxosuccinate + NADH + H+ (R04426, EC 1.1.1.85). Catalysed by 3-isopropylmalate dehydrogenase: Cphy_3358. Then: 4-Methyl-2-oxopentanoate + CO2 <=> (2S)-2-Isopropyl-3-oxosuccinate (R01652). Non-enzymatic.

[Pyruvate oxidation, pyruvate => acetyl-CoA (module M00307, complete in this genome)]
(1) Pyruvate + Thiamin diphosphate => 2-(alpha-Hydroxyethyl)thiamine diphosphate. Pyruvate + Thiamin diphosphate <=> 2-(alpha-Hydroxyethyl)thiamine diphosphate + CO2 (R00014, EC 2.2.1.6). Catalysed by acetolactate synthase I/II/III large subunit: Cphy_3347; acetolactate synthase I/III small subunit: Cphy_3021.
(2) 2-(alpha-Hydroxyethyl)thiamine diphosphate + Enzyme N6-(lipoyl)lysine => [Dihydrolipoyllysine-residue acetyltransferase] S-acetyldihydrolipoyllysine + Thiamin diphosphate. Reaction R03270. No gene is listed for this step.
(3) [Dihydrolipoyllysine-residue acetyltransferase] S-acetyldihydrolipoyllysine => Acetyl-CoA + Enzyme N6-(dihydrolipoyl)lysine. Reaction R02569. No gene is listed for this step.
- Alternative to steps 1-3: Pyruvate => Acetyl-CoA. Pyruvate + CoA + NAD+ <=> Acetyl-CoA + CO2 + NADH + H+ (R00209, EC 1.2.1.104). Catalysed by dihydrolipoyl dehydrogenase: Cphy_1543. Alternatively: 2 Reduced ferredoxin + Acetyl-CoA + CO2 + 2 H+ <=> 2 Oxidized ferredoxin + Pyruvate + CoA (R01196, EC 1.2.7.1, 1.2.7.11). Catalysed by 2-oxoglutarate/2-oxoacid ferredoxin oxidoreductase subunit alpha: Cphy_3123; 2-oxoglutarate/2-oxoacid ferredoxin oxidoreductase subunit beta: Cphy_3122; pyruvate-ferredoxin/flavodoxin oxidoreductase: Cphy_0603, Cphy_3558. Alternatively: Pyruvate + CoA + Oxidized flavodoxin <=> Acetyl-CoA + CO2 + Reduced flavodoxin (R10866, EC 1.2.8.1). Catalysed by pyruvate-ferredoxin/flavodoxin oxidoreductase: Cphy_0603, Cphy_3558.
(4) Enzyme N6-(dihydrolipoyl)lysine => Enzyme N6-(lipoyl)lysine. Enzyme N6-(dihydrolipoyl)lysine + NAD+ <=> Enzyme N6-(lipoyl)lysine + NADH + H+ (R07618, EC 1.8.1.4). Catalysed by dihydrolipoyl dehydrogenase: Cphy_1543.

[Isoleucine biosynthesis, pyruvate => 2-oxobutanoate (module M00535, partly present)]
(1) Pyruvate => (R)-2-Methylmalate. Reaction R07399. No gene is listed for this step.
(2) (R)-2-Methylmalate => 2-Methylmaleate. (R)-2-Methylmalate <=> 2-Methylmaleate + H2O (R03896, EC 4.2.1.35). Catalysed by 3-isopropylmalate/(R)-2-methylmalate dehydratase large subunit: Cphy_3356; 3-isopropylmalate/(R)-2-methylmalate dehydratase small subunit: Cphy_3355.
(3) 2-Methylmaleate => D-erythro-3-Methylmalate. 2-Methylmaleate + H2O <=> D-erythro-3-Methylmalate (R03898, EC 4.2.1.35). Catalysed by 3-isopropylmalate/(R)-2-methylmalate dehydratase large subunit: Cphy_3356; 3-isopropylmalate/(R)-2-methylmalate dehydratase small subunit: Cphy_3355.
(4) D-erythro-3-Methylmalate => 2-Oxobutanoate. 2-Oxobutanoate + CO2 + NADH + H+ <=> D-erythro-3-Methylmalate + NAD+ (R00994, EC 1.1.1.85). Catalysed by 3-isopropylmalate dehydrogenase: Cphy_3358.

[Citrate cycle, first carbon oxidation, oxaloacetate => 2-oxoglutarate (module M00010, partly present)]
(1) Oxaloacetate + Acetyl-CoA => Citrate. Citrate + CoA <=> Acetyl-CoA + H2O + Oxaloacetate (R00351, EC 2.3.3.3, 2.3.3.5). Catalysed by 2-methylcitrate synthase: Cphy_3834; citrate (Re)-synthase: Cphy_3097.
(2) Citrate => Isocitrate. Reaction R01325 then R01900 or R01324. No gene is listed for this step.
(3) Isocitrate => 2-Oxoglutarate. Isocitrate + NAD+ <=> 2-Oxoglutarate + CO2 + NADH + H+ (R00709, EC 1.1.1.41). Catalysed by isocitrate dehydrogenase (NAD+): Cphy_3096.

[Further reactions]
- L-Aspartate => 4-Phospho-L-aspartate. ATP + L-Aspartate <=> ADP + 4-Phospho-L-aspartate (R00480, EC 2.7.2.4). Catalysed by aspartate kinase: Cphy_2352, Cphy_3600.
- 4-Phospho-L-aspartate => L-Aspartate 4-semialdehyde. L-Aspartate 4-semialdehyde + Orthophosphate + NADP+ <=> 4-Phospho-L-aspartate + NADPH + H+ (R02291, EC 1.2.1.11). Catalysed by aspartate-semialdehyde dehydrogenase: Cphy_0426.
- Links 2-Oxoglutarate + L-Phenylalanine and L-Glutamate + Phenylpyruvate. L-Phenylalanine + 2-Oxoglutarate <=> Phenylpyruvate + L-Glutamate (R00694, EC 2.6.1.1). Catalysed by aspartate aminotransferase: Cphy_3530.
- Links 2-Oxoglutarate + L-Tyrosine and L-Glutamate + 3-(4-Hydroxyphenyl)pyruvate. L-Tyrosine + 2-Oxoglutarate <=> 3-(4-Hydroxyphenyl)pyruvate + L-Glutamate (R00734, EC 2.6.1.1). Catalysed by aspartate aminotransferase: Cphy_3530.
- 2-Oxoglutarate => Succinyl-CoA. 2 Reduced ferredoxin + Succinyl-CoA + CO2 + 2 H+ <=> 2 Oxidized ferredoxin + 2-Oxoglutarate + CoA (R01197, EC 1.2.7.11, 1.2.7.3). Catalysed by 2-oxoglutarate/2-oxoacid ferredoxin oxidoreductase subunit alpha: Cphy_3123; 2-oxoglutarate/2-oxoacid ferredoxin oxidoreductase subunit beta: Cphy_3122.
- 2-Oxoglutarate => Succinyl-CoA. 2-Oxoglutarate + CoA + NAD+ <=> Succinyl-CoA + CO2 + NADH + H+ (R08549, EC 1.2.1.105). Catalysed by dihydrolipoyl dehydrogenase: Cphy_1543.
- 2-Oxoadipate => Glutaryl-CoA. 2-Oxoadipate + CoA + NAD+ <=> Glutaryl-CoA + CO2 + NADH + H+ (R01933, EC 1.2.1.-). Catalysed by dihydrolipoyl dehydrogenase: Cphy_1543.
- 3-Methyl-2-oxobutanoic acid => 2-Methylpropanoyl-CoA. 3-Methyl-2-oxobutanoic acid + CoA + NAD+ <=> 2-Methylpropanoyl-CoA + CO2 + NADH + H+ (R01210, EC 1.2.1.25). Catalysed by dihydrolipoyl dehydrogenase: Cphy_1543.
- 2-Oxobutanoate <=> (S)-2-Aminobutanoate. (S)-2-Aminobutanoate + 2-Oxoglutarate <=> 2-Oxobutanoate + L-Glutamate (R10991, EC 2.6.1.42). Catalysed by branched-chain amino acid aminotransferase: Cphy_0537.
- (S)-3-Methyl-2-oxopentanoic acid => (S)-2-Methylbutanoyl-CoA. (S)-3-Methyl-2-oxopentanoic acid + CoA + NAD+ <=> (S)-2-Methylbutanoyl-CoA + CO2 + NADH + H+ (R03171, EC 1.2.1.25). Catalysed by dihydrolipoyl dehydrogenase: Cphy_1543.
- Oxaloacetate <=> L-Aspartate. L-Aspartate + 2-Oxoglutarate <=> Oxaloacetate + L-Glutamate (R00355, EC 2.6.1.1). Catalysed by aspartate aminotransferase: Cphy_3530.
- alpha-Isopropylmalate => (2R,3S)-3-Isopropylmalate. (2R,3S)-3-Isopropylmalate <=> alpha-Isopropylmalate (R10170, EC 4.2.1.33). Catalysed by 3-isopropylmalate/(R)-2-methylmalate dehydratase large subunit: Cphy_3356; 3-isopropylmalate/(R)-2-methylmalate dehydratase small subunit: Cphy_3355.
- (2R,3S)-3-Isopropylmalate => 4-Methyl-2-oxopentanoate. (2R,3S)-3-Isopropylmalate + NAD+ <=> 4-Methyl-2-oxopentanoate + CO2 + NADH + H+ (R10052, EC 1.1.1.85). Catalysed by 3-isopropylmalate dehydrogenase: Cphy_3358.
- 4-Methyl-2-oxopentanoate <=> L-Leucine. L-Leucine + 2-Oxoglutarate <=> 4-Methyl-2-oxopentanoate + L-Glutamate (R01090, EC 2.6.1.42). Catalysed by branched-chain amino acid aminotransferase: Cphy_0537.
- 4-Methyl-2-oxopentanoate => 3-Methylbutanoyl-CoA. 4-Methyl-2-oxopentanoate + CoA + NAD+ <=> 3-Methylbutanoyl-CoA + CO2 + NADH + H+ (R01651, EC 1.2.1.25). Catalysed by dihydrolipoyl dehydrogenase: Cphy_1543.
- 2-(2'-Methylthio)ethylmalic acid <=> 3-(2'-Methylthio)ethylmalic acid (R08620, EC 4.2.1.170). Catalysed by 3-isopropylmalate/(R)-2-methylmalate dehydratase large subunit: Cphy_3356.
- Links 2-Oxo-5-methylthiopentanoic acid and Homomethionine. 2-Oxo-5-methylthiopentanoic acid + L-Amino acid <=> Homomethionine + 2-Oxo acid (R08622, EC 2.6.1.-). Catalysed by branched-chain amino acid aminotransferase: Cphy_0537.
- 2-(3'-Methylthio)propylmalic acid <=> 3-(3'-Methylthio)propylmalic acid (R08624, EC 4.2.1.170). Catalysed by 3-isopropylmalate/(R)-2-methylmalate dehydratase large subunit: Cphy_3356.
- Links 2-Oxo-6-methylthiohexanoic acid and Dihomomethionine. 2-Oxo-6-methylthiohexanoic acid + L-Amino acid <=> Dihomomethionine + 2-Oxo acid (R08626, EC 2.6.1.-). Catalysed by branched-chain amino acid aminotransferase: Cphy_0537.
- 2-(4'-Methylthio)butylmalic acid <=> 3-(4'-Methylthio)butylmalic acid (R08628, EC 4.2.1.170). Catalysed by 3-isopropylmalate/(R)-2-methylmalate dehydratase large subunit: Cphy_3356.
- 2-(5'-Methylthio)pentylmalic acid <=> 3-(5'-Methylthio)pentylmalic acid (R08634, EC 4.2.1.170). Catalysed by 3-isopropylmalate/(R)-2-methylmalate dehydratase large subunit: Cphy_3356.
- 2-(6'-Methylthio)hexylmalic acid <=> 3-(6'-Methylthio)hexylmalic acid (R08641, EC 4.2.1.170). Catalysed by 3-isopropylmalate/(R)-2-methylmalate dehydratase large subunit: Cphy_3356.
- 2-(7'-Methylthio)heptylmalic acid <=> 3-(7'-Methylthio)heptylmalic acid (R08645, EC 4.2.1.170). Catalysed by 3-isopropylmalate/(R)-2-methylmalate dehydratase large subunit: Cphy_3356.

[Modules complete in this genome]
- Valine/isoleucine biosynthesis, pyruvate => valine / 2-oxobutanoate => isoleucine (M00019)
- Ornithine biosynthesis, glutamate => ornithine (M00028)
- Leucine biosynthesis, 2-oxoisovalerate => 2-oxoisocaproate (M00432)
- Pyruvate oxidation, pyruvate => acetyl-CoA (M00307)
